UDP-N-acetylmuramoyl-pentapeptide biosynthesis III (meso-diaminopimelate containing) in Phycisphaera mikurensis
Subsystem of Phycisphaera-mikurensis (paromita98/RECONSTRUCTION-OF-GENOME-SCALE-METABOLIC-MODEL), a genome-scale metabolic model of Phycisphaera mikurensis. It holds 8 reactions and 3 genes.

- Phosphoenolpyruvate + UDP-N-acetylglucosamine -> Phosphate + UDP-N-acetylglucosamine enolpyruvate in the cytosol. Phosphoenolpyruvate:UDP-N-acetyl-D-glucosamine 1-carboxyvinyl-transferase (EC 2.5.1.7), encoded by NC_017080_1_3376801_3378117.
- H+ + NADH + UDP-N-acetylglucosamine enolpyruvate -> NAD + UDP-MurNAc in the cytosol. UDP-N-acetylmuramate:NADP+ oxidoreductase (EC 1.3.1.98, 1.1.1.158), no gene assigned.
- ATP + L-Alanine + UDP-MurNAc -> H+ + ADP + Phosphate + UDP-N-acetylmuramoyl-L-alanine in the cytosol. UDP-N-acetylmuramate:L-alanine ligase (ADP-forming) (EC 6.3.2.8), encoded by NC_017080_1_2847522_2848946.
- H+ + NADPH + UDP-N-acetylglucosamine enolpyruvate -> NADP + UDP-MurNAc in the cytosol. UDP-N-acetylmuramate:NADP+ oxidoreductase (EC 1.3.1.98, 1.1.1.158), no gene assigned.
- ATP + 2 D-Alanine -> H+ + ADP + Phosphate + Ala-Ala in the cytosol. D-AlanineD-Alanine ligase (ADP-forming) (EC 6.3.2.4), no gene assigned.
- ATP + Ala-Ala + UDP-N-acetylmuramoyl-L-alanyl-D-glutamyl-L-lysine -> H+ + ADP + Phosphate + UDP-N-acetylmuramoyl-L-alanyl-D-glutamyl-L-lysyl-D-alanyl-D-alanine in the cytosol. UDP-N-acetylmuramoyl-L-alanyl-D-glutamyl-L-lysine:alanyl-D-alanine ligase (ADP-forming) (EC 6.3.2.10), no gene assigned.
- ATP + Ala-Ala + UDP-N-acetylmuramoyl-L-alanyl-D-gamma-glutamyl-meso-2-6-diaminopimelate -> H+ + ADP + Phosphate + UDP-N-acetylmuramoyl-L-alanyl-D-glutamyl-6-carboxy-L-lysyl-D-alanyl- D-alanine in the cytosol. UDP-N-acetylmuramoyl-L-alanyl-D-glutamyl-meso-2,6-diaminoheptanedioate:D-alanyl-D-alanine ligase(ADP-forming) (EC 6.3.2.10), no gene assigned.
- ATP + meso-2,6-Diaminopimelate + UDP-N-acetylmuramoyl-L-alanyl-D-glutamate -> H+ + ADP + Phosphate + UDP-N-acetylmuramoyl-L-alanyl-D-gamma-glutamyl-meso-2-6-diaminopimelate in the cytosol. UDP-N-acetylmuramoyl-L-alanyl-D-glutamate:(L)-meso-2,6-diaminoheptanedioate gamma-ligase (ADP-forming) (EC 6.3.2.13), encoded by NC_017080_1_615917_614451.